new_model_v3 (LewisLabUCSD/celegans_reconciliation): Pyruvate metabolism
Organism: an organism or community that the file does not name
9 reactions and 6 genes.

1. Lactaldehyde:NAD+ 1-oxidoreductase (RC02531)
   Nicotinamide adenine dinucleotide + D-Lactaldehyde ⇌ H+ + Nicotinamide adenine dinucleotide - reduced + Methylglyoxal  (cytosol)
   Genes: Y39G8B.1

2. ATP:pyruvate,water phosphotransferase (RC00199)
   ATP + H2O + Pyruvate → 2 H+ + AMP + Phosphate + Phosphoenolpyruvate  (cytosol)
   Genes: T21C9.6

3. (S)-Malate:NADP+ oxidoreductase(oxaloacetate-decarboxylating) (RM00216)
   Nicotinamide adenine dinucleotide phosphate + L-Malate → Pyruvate + CO2 + Nicotinamide adenine dinucleotide phosphate - reduced  (mitochondrion)
   Genes: Y48B6A.12

4. ATP:pyruvate,water phosphotransferase (RM00199)
   Pyruvate + H2O + ATP → 2 H+ + Phosphate + AMP + Phosphoenolpyruvate  (mitochondrion)
   Genes: T21C9.6

5. methylglyoxal synthase (RCC0131)
   Glyceraldehyde 3-phosphate → Phosphate + Methylglyoxal  (cytosol)
   Genes: unknown gene

6. methylglyoxal synthase (RC01016)
   Dihydroxyacetone phosphate → Phosphate + Methylglyoxal  (cytosol)
   Genes: unknown gene

7. (R)-S-Lactoylglutathione hydrolase (RM01736)
   H2O + (R)-S-Lactoylglutathione → H+ + Reduced glutathione + D-Lactate  (mitochondrion)
   Genes: Y17G7B.3

8. glyoxalase-1 (RM02530)
   Reduced glutathione + Methylglyoxal ⇌ (R)-S-Lactoylglutathione  (mitochondrion)
   Genes: C16C10.10

9. (R)-Lactate:ferricytochrome-c 2-oxidoreductase (RM00197)
   D-Lactate + 2 Ferricytochrome c → Pyruvate + 2 H+ + 2 Ferrocytochrome C  (mitochondrion)
   Genes: F32D8.12

Genes: Y39G8B.1, Y17G7B.3, F32D8.12, T21C9.6, Y48B6A.12, C16C10.10